Roseibacterium-elongatum (paromita98/RECONSTRUCTION-OF-GENOME-SCALE-METABOLIC-MODEL): L-isoleucine biosynthesis II
Organism: Roseicyclus elongatus
16 reactions and 7 genes.

1. L-Leucine:2-oxoglutarate aminotransferase (rxn00806_c0), EC 2.6.1.42
   2-Oxoglutarate + L-Leucine ⇌ L-Glutamate + 4MOP  (cytosol)
   Genes: NZ_CP004372_1_1203467_1204297

2. L-Valine:2-oxoglutarate aminotransferase (rxn00903_c0), EC 2.6.1.42
   2-Oxoglutarate + L-Valine ⇌ L-Glutamate + 3-Methyl-2-oxobutanoate  (cytosol)
   Genes: NZ_CP004372_1_1203467_1204297

3. L-Isoleucine:2-oxoglutarate aminotransferase (rxn01575_c0), EC 2.6.1.42
   2-Oxoglutarate + L-Isoleucine ⇌ L-Glutamate + 3MOP  (cytosol)
   Genes: NZ_CP004372_1_1203467_1204297

4. 2,3-Dihydroxy-3-methylbutanoate hydro-lyase (rxn00898_c0), EC 4.2.1.9
   2,3-Dihydroxy-isovalerate → H2O + 3-Methyl-2-oxobutanoate  (cytosol)
   Genes: NZ_CP004372_1_1130119_1131393 or NZ_CP004372_1_2935892_2934099

5. (R)-2-Methylmalate hydro-lyase (rxn02749_c0), EC 4.2.1.35
   D-Citramalate ⇌ H2O + Citraconate  (cytosol)
   Genes: NZ_CP004372_1_1228113_1227511 and NZ_CP004372_1_1233693_1232293

6. (R)-2,3-Dihydroxy-3-methylbutanoate hydro-lyase (rxn15467_c0), EC 4.2.1.9
   (2R)-2,3-dihydroxy-3-methylbutanoate → H2O + 3-Methyl-2-oxobutanoate  (cytosol)
   Genes: NZ_CP004372_1_1130119_1131393 or NZ_CP004372_1_2935892_2934099

7. pyruvate:pyruvate acetaldehydetransferase (decarboxylating) (rxn00003_c0), EC 2.2.1.6, 4.1.3.18
   H+ + 2 Pyruvate → CO2 + ALCTT  (cytosol)
   Genes: NZ_CP004372_1_2994603_2996321

8. 2-Acetolactate pyruvate-lyase (carboxylating) (rxn02185_c0), EC 2.2.1.6, 4.1.3.18
   ALCTT + TPP ⇌ Pyruvate + 2-Hydroxyethyl-ThPP  (cytosol)
   Genes: NZ_CP004372_1_2994603_2996321

9. pyruvate:thiamin diphosphate acetaldehydetransferase (decarboxylating) (rxn00011_c0), EC 2.2.1.6, 4.1.3.18
   H+ + Pyruvate + TPP → CO2 + 2-Hydroxyethyl-ThPP  (cytosol)
   Genes: NZ_CP004372_1_2994603_2996321

10. (S)-2-Aceto-2-hydroxybutanoate pyruvate-lyase (carboxylating) (rxn03194_c0), EC 2.2.1.6, 4.1.3.18
   2-Hydroxyethyl-ThPP + 2-Oxobutyrate ⇌ TPP + 2-Aceto-2-hydroxybutanoate  (cytosol)
   Genes: NZ_CP004372_1_2994603_2996321

11. (S)-2-Acetolactate pyruvate-lyase (carboxylating) (rxn15491_c0), EC 2.2.1.6, 4.1.3.18
   TPP + (2S)-2-hydroxy-2-methyl-3-oxobutanoate ⇌ Pyruvate + 2-Hydroxyethyl-ThPP  (cytosol)
   Genes: NZ_CP004372_1_2994603_2996321

12. pyruvate:2-oxobutanoate acetaldehydetransferase (decarboxylating) (rxn08043_c0), EC 2.2.1.6, 4.1.3.18
   H+ + Pyruvate + 2-Oxobutyrate → CO2 + 2-Aceto-2-hydroxybutanoate  (cytosol)
   Genes: NZ_CP004372_1_2994603_2996321

13. ketol-acid reductoisomerase (2-Acetolactate) (rxn08764_c0), EC 1.1.1.86, 1.1.1.89
   H+ + NADPH + 2-Aceto-2-hydroxybutanoate ⇌ NADP + 2,3-Dihydroxy-3-methylvalerate  (cytosol)
   Genes: NZ_CP004372_1_1992437_1991418

14. (R)-2,3-Dihydroxy-3-methylpentanoate hydro-lyase (rxn03437_c0), EC 4.2.1.9
   2,3-Dihydroxy-3-methylvalerate → H2O + 3MOP  (cytosol)
   Genes: NZ_CP004372_1_1130119_1131393 or NZ_CP004372_1_2935892_2934099

15. dihydroxy-acid dehydratase (2,3-dihydroxy-3-methylpentanoate) (rxn09889_c0), EC 4.2.1.9
   2,3-Dihydroxy-3-methylvalerate → H2O + (R)-2-Oxo-3-methylpentanoate  (cytosol)
   Genes: NZ_CP004372_1_1130119_1131393 or NZ_CP004372_1_2935892_2934099

16. pyruvate:pyruvate acetaldehydetransferase (decarboxylating) (rxn15021_c0), EC 2.2.1.6, 4.1.3.18
   H+ + 2 Pyruvate → CO2 + (2S)-2-hydroxy-2-methyl-3-oxobutanoate  (cytosol)
   Genes: NZ_CP004372_1_2994603_2996321